Nucleotide Metabolism in an organism or community that the file does not name
Subsystem of SRR9222121.asm1 (Gibbons-Lab/2021_microbiome_course_data), a genome-scale metabolic model of an organism or community that the file does not name. It holds 51 reactions and 24 genes.
The model file names no subsystems; reactions are grouped by the subsystem or pathway that their identifiers have in BiGG, VMH, KEGG or MetaCyc, so a group may be only a fragment of its pathway.

1. Adenylate kinase (Inorganic triphosphate), EC 2.7.4.3
   AMP + Inorganic triphosphate <=> ADP + Diphosphate  (cytosol)
   Genes: k141_1248_96

2. Adenylate kinase (Inorganic triphosphate)
   AMP + Inorganic triphosphate <=> ADP + Diphosphate  (cytosol)
   Genes: k141_1248_96

3. NCAIR synthetase and NCAIR mutase
   5-amino-1-(5-phospho-D-ribosyl)imidazole + ATP + Bicarbonate => 5-amino-1-(5-phospho-D-ribosyl)imidazole-4-carboxylate + ADP + H+ + Phosphate  (cytosol)
   Genes: k141_1216_10 and k141_1216_11

4. Aspartate carbamoyltransferase
   L-Aspartate + Carbamoyl phosphate => N-Carbamoyl-L-aspartate + H+ + Phosphate  (cytosol)
   Genes: k141_1138_37

5. ATP pyridoxal 5'-phosphotransferase
   ATP + Pyridoxamine => ADP + Pyridoxamine 5'-phosphate + H+  (cytosol)
   Genes: k141_1261_9

6. DTTP cytidine 5'-phosphotransferase
   Cytidine + DTTP <=> CMP + DTDP + H+  (cytosol)
   Genes: k141_604_28

7. NAD kinase dTTP
   DTTP + NAD+ <=> DTDP + NADP+ + H+  (cytosol)
   Genes: k141_125_3

8. CMP deaminase, EC 3.5.4.12
   CMP + H2O + H+ => Ammonium + UMP  (cytosol)
   Genes: k141_1138_84 or k141_868_105

9. CTP synthase  NH3, EC 6.3.4.2
   ATP + Ammonium + UTP => ADP + CTP + 2 H+ + Phosphate  (cytosol)
   Genes: k141_1248_1 or k141_295_3

10. Cytidine kinase (ATP)
   ATP + Cytidine => ADP + CMP + H+  (cytosol)
   Genes: k141_604_28

11. Cytidine kinase (GTP)
   Cytidine + GTP => CMP + GDP + H+  (cytosol)
   Genes: k141_604_28

12. Cytidylate kinase (dCMP,dGTP)
   Cytidine + DGTP <=> CMP + DGDP + H+  (cytosol)
   Genes: k141_604_28

13. DATP cytidine 5'-phosphotransferase
   Cytidine + DATP => CMP + DADP + H+  (cytosol)
   Genes: k141_604_28

14. Deoxyadenosine kinase
   ATP + Deoxyadenosine => ADP + DAMP + H+  (cytosol)
   Genes: k141_1138_81 or k141_1138_82

15. DATP uridine 5'-phosphotransferase
   DATP + Uridine => DADP + UMP + H+  (cytosol)
   Genes: k141_604_28

16. DCTP cytidine 5'-phosphotransferase
   Cytidine + DCTP => CMP + DCDP + H+  (cytosol)
   Genes: k141_604_28

17. ATP deoxyguanosine 5'-phosphotransferase
   ATP + Deoxyguanosine => ADP + DGMP + H+  (cytosol)
   Genes: k141_1138_81 or k141_1138_82

18. DGTP uridine 5'-phosphotransferase
   DGTP + Uridine => DGDP + UMP + H+  (cytosol)
   Genes: k141_604_28

19. Dihydoorotic acid dehydrogenase NAD
   (S)-Dihydroorotate + NAD+ => H+ + NADH + Orotate  (cytosol)
   Genes: k141_823_2 or (k141_1138_41 and k141_1138_42)

20. Deoxyribokinase
   ATP + Deoxyribose => 2-Deoxy-D-ribose 5-phosphate + ADP + H+  (cytosol)
   Genes: k141_868_71

21. DTTP uridine 5'-phosphotransferase
   DTTP + Uridine => DTDP + UMP + H+  (cytosol)
   Genes: k141_604_28

22. DUTP cytidine 5'-phosphotransferase
   Cytidine + DUTP => CMP + DUDP + H+  (cytosol)
   Genes: k141_604_28

23. DUTP uridine 5'-phosphotransferase
   DUTP + Uridine => DUDP + UMP + H+  (cytosol)
   Genes: k141_604_28

24. Glutamyl-tRNA synthetase
   ATP + L-Glutamate + TRNA (Glu) => AMP + L-Glutamyl-tRNA(Glu) + Diphosphate  (cytosol)
   Genes: k141_1248_50

25. 5-Methylcytosine aminohydrolase, EC 3.5.4.1
   5-Methylcytosine + H2O + H+ => Ammonium + Thymine  (cytosol)
   Genes: k141_1138_84

26. Nucleoside triphosphate pyrophosphorylase (ditp)
   DITP(4-) + H2O => DIMP C10H12N4O7P + Diphosphate + H+  (cytosol)
   Genes: k141_654_13

27. Nucleoside triphosphate pyrophosphorylase (xtp)
   H2O + XTP => Diphosphate + Xanthosine 5'-phosphate + H+  (cytosol)
   Genes: k141_654_13

28. Nucleoside triphosphate pyrophosphorylase (dgtp)
   DGTP + H2O => DGMP + Diphosphate + H+  (cytosol)
   Genes: k141_654_13

29. Nucleoside triphosphate pyrophosphorylase (gtp)
   GTP + H2O => GMP + Diphosphate + H+  (cytosol)
   Genes: k141_654_13

30. Nucleoside triphosphate pyrophosphorylase (utp)
   H2O + UTP => Diphosphate + UMP + H+  (cytosol)
   Genes: k141_654_13

31. Nucleoside triphosphate pyrophosphorylase (itp)
   H2O + ITP => IMP + Diphosphate + H+  (cytosol)
   Genes: k141_654_13

32. Purine-nucleoside phosphorylase (Adenosine)
   Adenosine + Phosphate <=> Adenine + Alpha-D-Ribose 1-phosphate  (cytosol)
   Genes: k141_778_176

33. Purine-nucleoside phosphorylase (Deoxyadenosine)
   Deoxyadenosine + Phosphate <=> 2-Deoxy-D-ribose 1-phosphate + Adenine  (cytosol)
   Genes: k141_778_176

34. Deoxyuridine phosphorylase
   Deoxyuridine + Phosphate <=> 2-Deoxy-D-ribose 1-phosphate + Uracil  (cytosol)
   Genes: k141_778_163 or k141_778_176

35. Purine-nucleoside phosphorylase (Deoxyguanosine)
   Deoxyguanosine + Phosphate <=> 2-Deoxy-D-ribose 1-phosphate + Guanine  (cytosol)
   Genes: k141_778_176

36. Purine-nucleoside phosphorylase (Deoxyinosine)
   Deoxyinosine + Phosphate <=> 2-Deoxy-D-ribose 1-phosphate + Hypoxanthine  (cytosol)
   Genes: k141_778_176

37. Purine-nucleoside phosphorylase (Inosine)
   Inosine + Phosphate <=> Hypoxanthine + Alpha-D-Ribose 1-phosphate  (cytosol)
   Genes: k141_778_176

38. Purine-nucleoside phosphorylase (Xanthosine)
   Phosphate + Xanthosine <=> Alpha-D-Ribose 1-phosphate + Xanthine  (cytosol)
   Genes: k141_778_176

39. Pyrimidine-nucleoside phosphorylase (cytosine)
   Cytidine + Phosphate <=> Cytosine + Alpha-D-Ribose 1-phosphate  (cytosol)
   Genes: k141_778_163

40. Purine-nucleoside phosphorylase (Guanosine)
   Guanosine + Phosphate => Guanine + Alpha-D-Ribose 1-phosphate  (cytosol)
   Genes: k141_778_176

41. Pyrimidine-nucleoside phosphorylase (uracil)
   Phosphate + Uridine => Alpha-D-Ribose 1-phosphate + Uracil  (cytosol)
   Genes: k141_778_163

42. Thymidine kinase (ATP:thymidine)
   ATP + Thymidine => ADP + DTMP + H+  (cytosol)
   Genes: k141_1138_76

43. UTP cytidine 5'-phosphotransferase
   Cytidine + UTP => CMP + UDP + H+  (cytosol)
   Genes: k141_604_28

44. DCTP uridine 5'-phosphotransferase
   DCTP + Uridine => DCDP + UMP + H+  (cytosol)
   Genes: k141_604_28

45. UTP uridine 5'-phosphotransferase
   Uridine + UTP => UDP + UMP + H+  (cytosol)
   Genes: k141_604_28

46. Uridine kinase (ATP:Uridine)
   ATP + Uridine => ADP + UMP + H+  (cytosol)
   Genes: k141_604_28

47. Uridine kinase (GTP:Uridine)
   GTP + Uridine => GDP + UMP + H+  (cytosol)
   Genes: k141_604_28

48. Uridine kinase (ITP:Uridine)
   ITP + Uridine => IDP + UMP + H+  (cytosol)
   Genes: k141_604_28

49. ITP cytidine 5'-phosphotransferase
   Cytidine + ITP => CMP + IDP + H+  (cytosol)
   Genes: k141_778_145

50. Deoxyuridine kinase (ATP:Deoxyuridine)
   ATP + Deoxyuridine => ADP + DUMP + H+  (cytosol)
   Genes: k141_1138_76

51. 5'-nucleotidase (dUMP)
   DUMP + H2O => Deoxyuridine + Phosphate  (cytosol)
   Genes: k141_1138_76 or k141_113_28